Histidine Biosynthesis in Bacillus subtilis subsp. subtilis str. 168
Subsystem of Bacillus subtilis subsp. subtilis str. 168 SEED model (ModelSEED/ProjectNotebooks), a genome-scale metabolic model of Bacillus subtilis subsp. subtilis str. 168. It holds 9 reactions and 9 genes.

- H2O + L-histidinol-phosphate → Phosphate + H+ + L-Histidinol in the cytosol. L-Histidinol-phosphate phosphohydrolase (EC 3.1.3.15), encoded by peg.2965.
- NAD + L-Histidinol ⇌ NADH + H+ + L-Histidinal in the cytosol. L-Histidinol:NAD+ oxidoreductase (EC 1.1.1.23), encoded by peg.3497.
- H2O + NAD + L-Histidinal ⇌ NADH + 2 H+ + L-Histidine in the cytosol. L-Histidinal:NAD+ oxidoreductase (EC 1.1.1.23), encoded by peg.3497.
- 2-Oxoglutarate + L-histidinol-phosphate ⇌ L-Glutamate + imidazole acetol-phosphate in the cytosol. 5-Amino-2-oxopentanoate:2-oxoglutarate aminotransferase (EC 2.6.1.9), encoded by peg.2266.
- ATP + PRPP → PPi + Phosphoribosyl-ATP in the cytosol. 1-(5-Phospho-D-ribosyl)-ATP:pyrophosphate phosphoribosyl-transferase (EC 2.4.2.17), encoded by peg.3498 and peg.3499.
- H2O + Phosphoribosyl-ATP → PPi + Phosphoribosyl-AMP in the cytosol. Phosphoribosyl-ATP pyrophosphohydrolase (EC 3.6.1.31), encoded by peg.3492.
- H2O + Phosphoribosyl-AMP ⇌ phosphoribosylformiminoaicar-phosphate in the cytosol. 1-(5-phospho-D-ribosyl)-AMP 1,6-hydrolase (EC 3.5.4.19), encoded by peg.3492.
- L-Glutamine + phosphoribulosylformimino-AICAR-phosphate → L-Glutamate + H+ + D-erythro-imidazol-glycerol-phosphate + AICAR in the cytosol. Imidazole-glycerol-3-phosphate synthase (EC 2.4.2.-), encoded by peg.3493 and peg.3495.
- D-erythro-imidazol-glycerol-phosphate → H2O + imidazole acetol-phosphate in the cytosol. D-erythro-1-(Imidazol-4-yl)glycerol 3-phosphate hydro-lyase (EC 4.2.1.19), encoded by peg.3496.

Genes: peg.2965, peg.3497, peg.3492, peg.3496, peg.2266, peg.3498, peg.3499, peg.3493, peg.3495